# Exopolysaccharide biosynthesis - Salmonella enterica subsp. enterica serovar Enteritidis EC20090332
KEGG pathway senv00543
Organism: Salmonella enterica subsp. enterica serovar Enteritidis EC20090332 (Prokaryotes > Bacteria > Enterobacteria > Salmonella)
Projected from a reference pathway through KEGG orthologs, so not all of it need apply to this organism.
Class: Metabolism > Glycan biosynthesis and metabolism

Extracellular polysaccharides or exopolysaccharides (EPS) are diverse macromolecules synthesized by microorganisms and secreted into the surrounding environment. Major parts of biofilms for bacterial communities are formed by exopolysaccharides, such as colonic acid, alginate, Psl polysaccharide, poly-N-acetyl-glucosamine and vibrio polysaccharide. Other examples of EPSs include amylovoran and stewartan in plant-pathogenic bacteria, as well as industrially used xanthan.

## Genes
  cysE (AU39_18180): serine acetyltransferase [K00640; EC 2.3.1.30]
  AU39_19230: UDP-phosphate N-acetylglucosaminyl 1-phosphate transferase [K02851; EC 2.7.8.33, 2.7.8.35]
  AU39_19285: UDP-N-acetyl-D-mannosaminuronic acid transferase [K02852; EC 2.4.1.180]
  AU39_10635: putative colanic acid biosynthesis glycosyltransferase WcaI [K03208]
  AU39_10620: UDP-glucose lipid carrier transferase [K03606; EC 2.7.8.31]
  AU39_10655: putative colanic acid biosynthesis acetyltransferase WcaF [K03818; EC 2.3.1.-]
  AU39_19275: 4-alpha-L-fucosyltransferase [K12582; EC 2.4.1.325]
  AU39_10660: putative colanic acid biosynthesis glycosyltransferase WcaE [K13683; EC 2.4.-.-]
  AU39_10670: putative colanic acid biosynthesis glycosyltransferase WcaC [K13684; EC 2.4.-.-]
  AU39_10605: colanic acid/amylovoran/stewartan biosynthesis glycosyltransferase WcaL/AmsK/CpsK [K16703; EC 2.4.-.-]
  AU39_10610: colanic acid/amylovoran biosynthesis protein WcaK/AmsJ [K16710]
  AU39_10680: putative colanic acid biosynthesis glycosyltransferase WcaA [K25875]
